One subsystem of Prevotella_bivia_DNF00320_RAST_fbamodel_SEED_model (opencobra/COBRA.papers), a genome-scale metabolic model of Prevotella bivia DNF00320: 11 reactions and 12 genes.
The model file names no subsystems; reactions are grouped by the subsystem or pathway that their identifiers have in BiGG, VMH, KEGG or MetaCyc, so a group may be only a fragment of its pathway.

reaction | equation | compartment | EC | gene rule | PMID
phosphoenolpyruvate D arabinose 5 phosphate C 1 carboxyvinyltransferase phosphate hydrolysing 2 carboxy 2 oxoethyl forming | H2O + Phosphoenolpyruvate + D-Arabinose5-phosphate => Phosphate + 3-Deoxy-D-manno-octulosonate8-phosphate | cytosol_0 | 2.5.1.55, 4.1.2.16 | Prevotella_bivia_DNF00320.RAST.CDS.916 | -
3-Deoxy-D-manno-octulosonate-8-phosphate 8-phosphohydrolase | H2O + 3-Deoxy-D-manno-octulosonate8-phosphate => Phosphate + KDO | cytosol_0 | 3.1.3.45 | Prevotella_bivia_DNF00320.RAST.CDS.864 | -
CTP:3-deoxy-D-manno-octulosonate cytidylyltransferase | CTP + KDO => PPi + H+ + CMP-KDO | cytosol_0 | 2.7.7.38 | Prevotella_bivia_DNF00320.RAST.CDS.866 | -
CMP 3 deoxy D manno oct 2 ulosonate KDO lipid IVA 3 deoxy D manno oct 2 ulosonate transferase | CMP-KDO + KDO-lipid IV(A) <=> CMP + H+ + kdo2-lipid iva | cytosol_0 | 2.4.99.13 | Prevotella_bivia_DNF00320.RAST.CDS.217 or Prevotella_bivia_DNF00320.RAST.CDS.217 | -
Endotoxin Synthesis (lauroyl transferase) | kdo2-lipid iva + Dodecanoyl-ACP => Lauroyl-KDO2-lipid IV(A) + ACP | cytosol_0 | 2.3.1.-, 2.3.1.241 | Prevotella_bivia_DNF00320.RAST.CDS.131 | -
CMP 3 deoxy D manno oct 2 ulosonate lipid IVA 3 deoxy D manno oct 2 ulosonate transferase | CMP-KDO + Lipid IV(A) <=> CMP + H+ + KDO-lipid IV(A) | cytosol_0 | 2.4.99.12 | Prevotella_bivia_DNF00320.RAST.CDS.217 or Prevotella_bivia_DNF00320.RAST.CDS.217 | -
3R 3 hydroxymyristoyl acyl carrier protein UDP 3 O 3R 3 hydroxymyristoyl alpha D glucosamine N acetyltransferase | UDP-3-O-(beta-hydroxymyristoyl)-D-glucosamine + HMA => UDP-2,3-bis(3-hydroxytetradecanoyl)glucosamine + ACP | cytosol_0 | 2.3.1.191 | Prevotella_bivia_DNF00320.RAST.CDS.345 | -
UDP 2 3 bis3 hydroxytetradecanoylglucosamine 2 3 bis 3 hydroxytetradecanoyl alpha D glucosaminyl 1 phosphate 2 3 bis3 hydroxytetradecanoyl glucosaminyltransferase | UDP-2,3-bis(3-hydroxytetradecanoyl)glucosamine + Lipid X <=> UDP + Lipid A disaccharide | cytosol_0 | 2.4.1.182 | Prevotella_bivia_DNF00320.RAST.CDS.639 | -
ATP 2 3 2 3 tetrakis3 hydroxytetradecanoyl D glucosaminyl beta D 1 6 glucosaminyl alpha phosphate 4 O phosphotransferase | ATP + Lipid A disaccharide => ADP + H+ + Lipid IV(A) | cytosol_0 | 2.7.1.130 | Prevotella_bivia_DNF00320.RAST.CDS.1912 | -
UDP 2 3 bis3R 3 hydroxymyristoyl alpha D glucosamine 2 3 bis3R 3 hydroxymyristoyl beta D glucosaminyl 1 phosphate phosphohydrolase | H2O + UDP-2,3-bis(3-hydroxytetradecanoyl)glucosamine => 2 H+ + UMP + Lipid X | cytosol_0 | 3.6.1.54 | Prevotella_bivia_DNF00320.RAST.CDS.1031 | -
3 Hydroxytetradecanoly acyl carrier protein UDP N acetyl glucosamine 3 O 3 hydroxytetradecanoyltransferase | UDP-N-acetylglucosamine + H+ + HMA => UDP-3-O-(beta-hydroxymyristoyl)-N-acetylglucosamine + ACP | cytosol_0 | 2.3.1.129 | (Prevotella_bivia_DNF00320.RAST.CDS.347 or Prevotella_bivia_DNF00320.RAST.CDS.405) or Prevotella_bivia_DNF00320.RAST.CDS.94 | -

Subsystem: Lipopolysaccharide biosynthesis